Shewanella_halifaxensis_HAW-EB4_SEED_model (yw595/SEED): Common Pathway For Synthesis of Aromatic Compounds (DAHP synthase to chorismate)
Organism: Shewanella halifaxensis
7 reactions and 11 genes.

1. Phosphoenolpyruvate:D-erythrose-4-phosphate (rxn01332), EC 4.1.2.15
   H2O + Phosphoenolpyruvate + D-Erythrose4-phosphate => Phosphate + H+ + DAHP  (cytosol)
   Genes: (peg.1165 and peg.1166) or (peg.1171) or (peg.1793) or (peg.944)

2. 2-Dehydro-3-deoxy-D-arabino-heptonate 7-phosphate phosphate-lyase (rxn02212), EC 4.2.3.4
   DAHP => Phosphate + H+ + 5-Dehydroquinate  (cytosol)
   Genes: peg.4272

3. 3-Dehydroquinate hydro-lyase (rxn02213), EC 4.2.1.10
   5-Dehydroquinate => H2O + 3-Dehydroshikimate  (cytosol)
   Genes: peg.630

4. Shikimate:NADP+ 5-oxidoreductase (rxn01740), EC 1.1.1.282
   NADP + Shikimate <=> NADPH + H+ + 3-Dehydroshikimate  (cytosol)
   Genes: peg.36

5. ATP:shikimate 3-phosphotransferase (rxn01739), EC 2.7.1.71
   ATP + Shikimate <=> ADP + 3-phosphoshikimate  (cytosol)
   Genes: peg.4273

6. Phosphoenolpyruvate:3-phosphoshikimate (rxn02476), EC 2.5.1.19
   Phosphoenolpyruvate + 3-phosphoshikimate <=> Phosphate + H+ + 5-O--1-Carboxyvinyl-3-phosphoshikimate  (cytosol)
   Genes: peg.2151

7. 5-O-(1-Carboxyvinyl)-3-phosphoshikimate phosphate-lyase (rxn01255), EC 4.2.3.5
   5-O--1-Carboxyvinyl-3-phosphoshikimate => Phosphate + H+ + Chorismate  (cytosol)
   Genes: peg.2799